Glycine, serine and threonine metabolism in an organism or community that the file does not name
Subsystem of S86_minglc_871_04-11-2021 (andreas-wagner-uzh/community-assembly-2022), a genome-scale metabolic model of an organism or community that the file does not name. It holds 9 reactions.
The model file names no subsystems; reactions are grouped by the subsystem or pathway that their identifiers have in BiGG, VMH, KEGG or MetaCyc, so a group may be only a fragment of its pathway.

- O2 + chol → H2O2 + betald in the cytosol. Choline:oxygen 1-oxidoreductase, no gene assigned.
- S-Adenosyl-L-methionine + Glycocyamine → S-Adenosyl-homocysteine + Creatine in the cytosol. S-Adenosyl-L-methionine:guanidinoacetate N-methyltransferase, no gene assigned.
- ser-D ⇌ NH3 + Pyruvate in the cytosol. D-serine ammonia-lyase, no gene assigned.
- L-Serine ⇌ NH3 + Pyruvate in the cytosol. L-serine ammonia-lyase, no gene assigned.
- 2-Oxoglutarate + Glycine ⇌ L-Glutamate + glx in the cytosol. Glycine:2-oxoglutarate aminotransferase, no gene assigned.
- Glycine + Succinyl-CoA → CoA + CO2 + 5aop in the cytosol. Succinyl-CoA:glycine C-succinyl-transferase(decarboxylating), no gene assigned.
- L-Serine + 3ig3p → H2O + L-Tryptophan + Glyceraldehyde3-phosphate in the cytosol. L-Serine hydro-lyase (adding indoleglycerol-phosphate), no gene assigned.
- L-2,4-Diaminobutyrate ⇌ CO2 + 1,3-Propanediamine in the cytosol. L-2,4-diaminobutanoate carboxy-lyase, no gene assigned.
- H2O + (2R)-2-azaniumyl-4-{[(2R)-2-azaniumyl-2-carboxylatoethyl]sulfanyl}butanoate → NH3 + L-Cysteine + 2-Oxobutyrate in the cytosol. L-Cystathionine Lysteine-lyase (deaminating), no gene assigned.